SRR9206397.asm1 (Gibbons-Lab/2021_microbiome_course_data): Nicotinate and nicotinamide metabolism
Organism: an organism or community that the file does not name
3 reactions and 2 genes.
The model file names no subsystems; reactions are grouped by the subsystem or pathway that their identifiers have in BiGG, VMH, KEGG or MetaCyc, so a group may be only a fragment of its pathway.

reaction | equation | compartment | EC | gene rule | PMID
L-aspartate oxidase | L-Aspartate + Nicotinamide adenine dinucleotide => 2 H+ + Iminoaspartate + Nicotinamide adenine dinucleotide - reduced | cytosol | 1.4.1.21 | k141_154_25 | -
L-aspartate oxidase | L-Aspartate + Nicotinamide adenine dinucleotide phosphate => 2 H+ + Iminoaspartate + Nicotinamide adenine dinucleotide phosphate - reduced | cytosol | 1.4.1.21 | k141_154_25 | -
NAPRTase (rev) | H+ + Nicotinate + 5-Phospho-alpha-D-ribose 1-diphosphate <=> Nicotinate D-ribonucleotide + Diphosphate | cytosol | 2.4.2.11 | k141_18_41 | -